One subsystem of 1292.160 (emmamglass/PATHGENN), a genome-scale metabolic model of Staphylococcus warneri: 10 reactions and 14 genes.
The model file names no subsystems; reactions are grouped by the subsystem or pathway that their identifiers have in BiGG, VMH, KEGG or MetaCyc, so a group may be only a fragment of its pathway.
Identifiers like swa:A284_06530 are KEGG genes, often of other species, which seem to stand in for this genome's matching genes.

1. rxn11965, EC 2.7.1.69
   TRHL + Protein N-pros-phosphohistidine ⇌ Trehalose 6-phosphate + Protein histidine  (cytosol)
   Genes: swa:A284_06530 or swa:A284_10985

2. Alpha,Alpha-Trehalose-6-Phosphate Phosphoglucohydrolase, EC 3.2.1.122
   H2O + Trehalose 6-phosphate ⇌ ALPHA-D-GLUCOSE + 6-O-phosphonato-alpha-D-glucopyranose  (cytosol)
   Genes: swa:A284_10980

3. maltose glucohydrolase, EC 3.2.1.20
   H2O + Maltose ⇌ 2 ALPHA-D-GLUCOSE  (cytosol)
   Genes: swa:A284_06180 or dco:SAMEA4475696_1400

4. R06088, EC 3.2.1.20, 3.2.1.26, 3.2.1.48
   H2O + Sucrose ⇌ ALPHA-D-GLUCOSE + FRUCTOSE  (cytosol)
   Genes: swa:A284_06180 or dco:SAMEA4475696_1400 or swa:A284_04240

5. Hexokinase, EC 2.7.1.1, 2.7.1.4
   FRUCTOSE + ATP ⇌ ADP + H+ + 6-O-phosphonato-beta-D-fructofuranose  (cytosol)
   Genes: swa:A284_04245

6. Protein-N(pai)-phosphohistidine:sugar N(pai)-phosphotransferase, EC 2.7.1.69
   Maltose + Protein N-pros-phosphohistidine ⇌ maltose-6-phosphate + Protein histidine  (cytosol)
   Genes: swa:A284_06530 or sdo:SD1155_01295

7. R06212, EC 2.7.1.69
   Sucrose + Protein N-pros-phosphohistidine ⇌ 6-Phosphosucrose + Protein histidine  (cytosol)
   Genes: llc:LACR_1242 or sdo:SD1155_01685 or bson:S101395_00369 or sdo:SD1155_01250

8. Beta-Fructofuranosidase, EC 3.2.1.26
   H2O + 6-Phosphosucrose ⇌ D-glucose-6-phosphate + D-Fructose  (cytosol)
   Genes: swa:A284_04240

9. beta-D-Glucose 1-phosphate 1,6-phosphomutase, EC 5.4.2.6
   beta-D-Glucose 1-phosphate ⇌ beta-D-Glucose 6-phosphate  (cytosol)
   Genes: myr:MYRA21_2270

10. UDP glucuronic epimerase, EC 5.1.3.6
   UDPglucuronate ⇌ UDPgalacturonate  (cytosol)
   Genes: deo:CAY53_10930

Subsystem: Starch and sucrose metabolism